Propanoate metabolism in Salmonella enterica subsp enterica serovar Newport str CVM 22425
Subsystem of AGORA2 Salmonella enterica subsp enterica serovar Newport str CVM 22425, a genome-scale metabolic model of Salmonella enterica subsp enterica serovar Newport str CVM 22425, version 2.01. It holds 16 reactions and 34 genes.

1. S Propane 1 2 diol dehydratase, EC 4.2.1.28
   (S)-propane-1,2-diol => H2O + Propanal  (cytosol)
   Genes: (WP_001256896.1 or SEEN425_RS10295) or SEEN425_RS10305 or SEEN425_RS10300

2. 2-Hydroxybutyrate:NAD+ Oxidoreductase, EC 1.1.1.27
   2-Hydroxybutyrate + NAD+ <=> 2-Oxobutanoate + H+ + NADH  (cytosol)
   Genes: SEEN425_RS18830

3. 2-Oxobutanoate formate lyase, EC 2.3.1.54
   2-Oxobutanoate + CoA => Formate + Propanoyl-CoA  (cytosol)
   Genes: (SEEN425_RS03615 or SEEN425_RS16545 or SEEN425_RS04125 or SEEN425_RS21160) or SEEN425_RS16545

4. 2-Methylcitrate Synthase, EC 2.3.3.5
   H2O + Oxaloacetate + Propanoyl-CoA => 2-methylcitrate(3-) + CoA + H+  (cytosol)
   Genes: (WP_000132749.1 or SEEN425_RS25725) or SEEN425_RS21525

5. 2-methylcitrate dehydratase, EC 4.2.1.79
   2-methylcitrate(3-) => (Z)-but-2-ene-1,2,3-tricarboxylate + H2O  (cytosol)
   Genes: SEEN425_RS25730

6. 2-methylisocitrate dehydratase, EC 4.2.1.99
   (Z)-but-2-ene-1,2,3-tricarboxylate + H2O => (2S,3R)-3-hydroxybutane-1,2,3-tricarboxylate  (cytosol)

7. methylisocitrate lyase, EC 4.1.3.30
   (2S,3R)-3-hydroxybutane-1,2,3-tricarboxylate <=> Pyruvate + Succinate  (cytosol)
   Genes: WP_000052223.1 or SEEN425_RS25720

8. Malonyl CoA pyruvate carboxytransferase
   Malonyl-CoA + Pyruvate <=> Acetyl-CoA + Oxaloacetate  (cytosol)
   Genes: SEEN425_RS22945

9. S 2 Methyl 3 oxopropanoyl CoA pyruvate carboxyltransferase
   (S)-methylmalonyl-CoA(5-) + Pyruvate <=> Oxaloacetate + Propanoyl-CoA  (cytosol)
   Genes: SEEN425_RS22945

10. Phosphate acetyltransferase, EC 2.3.1.8
   phosphate + Propanoyl-CoA => CoA + Propanoyl phosphate  (cytosol)
   Genes: SEEN425_RS11855 or WP_000086692.1

11. Propionate kinase, EC 2.7.2.1
   ADP + Propanoyl phosphate <=> ATP + Propionate  (cytosol)
   Genes: (SEEN425_RS11850 or WP_000095689.1 or SEEN425_RS16550) or (SEEN425_RS16550 or WP_001001860.1 or WP_000120647.1) or SEEN425_RS10380 or (SEEN425_RS16550 or WP_001001860.1 or WP_000120647.1)

12. Acetate Coenzyme A Ligase (ADP-Forming), EC 6.2.1.13
   ATP + CoA + Propionate => ADP + phosphate + Propanoyl-CoA  (cytosol)
   Genes: (SEEN425_RS22025 or WP_000083877.1) and (SEEN425_RS25735 or WP_000010221.1)

13. Acetyl Coenzyme A Synthase (Propionate), EC 6.2.1.17
   ATP + CoA + Propionate => AMP + Propanoyl-CoA + Diphosphate  (cytosol)
   Genes: SEEN425_RS25735 or WP_000010221.1

14. 3-Hydroxypropionate Dehydrogenase, EC 1.1.1.59
   3-hydroxypropionate + NAD+ <=> H+ + 3-oxopropanoate + NADH  (cytosol)
   Genes: SEEN425_RS07350

15. 3-Oxopropanoate:NADP+ oxidoreductase (decarboxylating, CoA-acetylating)
   CoA + 3-oxopropanoate + NADP+ <=> H+ + Malonyl-CoA + NADPH  (cytosol)
   Genes: SEEN425_RS18020 or WP_000799940.1 or WP_001289141.1

16. Acetoacetyl Coenzyme A:Acetate Coa-Transferase, EC 6.2.1.16
   Acetoacetate + ATP + CoA => Acetoacetyl-CoA + AMP + Diphosphate  (cytosol)
   Genes: (WP_000758418.1 or SEEN425_RS09020) and unknown gene

Genes: WP_001256896.1, SEEN425_RS10295, SEEN425_RS10305, SEEN425_RS10300, SEEN425_RS18830, SEEN425_RS07350, WP_000758418.1, SEEN425_RS09020, SEEN425_RS22025, WP_000083877.1, SEEN425_RS25735, WP_000010221.1, SEEN425_RS22945, SEEN425_RS25730, WP_000052223.1, SEEN425_RS25720, WP_000132749.1, SEEN425_RS25725, SEEN425_RS21525, SEEN425_RS18020, WP_000799940.1, WP_001289141.1, SEEN425_RS03615, SEEN425_RS16545, SEEN425_RS04125, SEEN425_RS21160, SEEN425_RS11850, WP_000095689.1, SEEN425_RS16550, WP_001001860.1, WP_000120647.1, SEEN425_RS10380, SEEN425_RS11855, WP_000086692.1